type I lipoteichoic acid biosynthesis (S. aureus) in Isoalcanivorax pacificus
Subsystem of Alcanivorax-pacificus (paromita98/RECONSTRUCTION-OF-GENOME-SCALE-METABOLIC-MODEL), a genome-scale metabolic model of Isoalcanivorax pacificus. It holds 49 reactions and 1 gene.

- UTP + Glucose-1-phosphate <=> PPi + UDP-glucose in the cytosol. UTP:alpha-D-glucose-1-phosphate uridylyltransferase (EC 2.7.7.64, 2.7.7.9), encoded by NZ_CP004387_1_2324552_2323692.
- CTP + 1,2-diacyl-sn-glycerol 3-phosphate <=> PPi + H+ + CDP-diacylglycerol in the cytosol. CTP:phosphatidate cytidyltransferase (EC 2.7.7.41), no gene assigned.
- Glycerol-3-phosphate + CDP-diacylglycerol <=> CMP + Phosphatidylglycerophosphate in the cytosol. CDPdiacylglycerol:sn-glycerol-3-phosphate 3-phosphatidyltransferase (EC 2.7.8.5), no gene assigned.
- H2O + Phosphatidylglycerophosphate => Phosphate + H+ + Phosphatidylglycerol in the cytosol. Phosphatidylglycerophosphate phosphohydrolase (EC 3.1.3.27), no gene assigned.
- H2O + Phosphatidylglycerophosphate => Phosphate + H+ + Phospatidylglycerol (Ecoli) in the cytosol. Phosphatidylglycerol phosphate phosphatase (Ecoli) (EC 3.1.3.27), no gene assigned.
- CTP + 1,2-didodecanoyl-sn-glycerol 3-phosphate => PPi + H+ + CDP-1,2-didodecanoylglycerol in the cytosol. CDP-diacylglycerol synthetase (n-C12:0) (EC 2.7.7.41), no gene assigned.
- Glycerol-3-phosphate + CDP-1,2-didodecanoylglycerol => CMP + Phosphatidylglycerophosphate didodecanoyl in the cytosol. Phosphatidylglycerol synthase (n-C12:0) (EC 2.7.8.5), no gene assigned.
- H2O + Phosphatidylglycerophosphate didodecanoyl => Phosphate + H+ + Phosphatidylglycerol didodecanoyl in the cytosol. phosphatidylglycerol phosphate phosphatase (n-C14:0) (EC 3.1.3.27), no gene assigned.
- CTP + 1,2-ditetradecanoyl-sn-glycerol 3-phosphate => PPi + H+ + CDP-1,2-ditetradecanoylglycerol in the cytosol. CDP-diacylglycerol synthetase (n-C14:0) (EC 2.7.7.41), no gene assigned.
- Glycerol-3-phosphate + CDP-1,2-ditetradecanoylglycerol => CMP + Phosphatidylglycerophosphate ditetradecanoyl in the cytosol. Phosphatidylglycerol synthase (n-C14:0) (EC 2.7.8.5), no gene assigned.
- H2O + Phosphatidylglycerophosphate ditetradecanoyl => Phosphate + H+ + Phosphatidylglycerol ditetradecanoyl in the cytosol. phosphatidylglycerol phosphate phosphatase (n-C14:0) (EC 3.1.3.27), no gene assigned.
- CTP + 1,2-ditetradec-7-enoyl-sn-glycerol 3-phosphate => PPi + H+ + CDP-1,2-ditetradec-7-enoylglycerol in the cytosol. CDP-diacylglycerol synthetase (n-C14:1) (EC 2.7.7.41), no gene assigned.
- Glycerol-3-phosphate + CDP-1,2-ditetradec-7-enoylglycerol => CMP + Phosphatidylglycerophosphate ditetradec-7-enoyl in the cytosol. Phosphatidylglycerol synthase (n-C14:1) (EC 2.7.8.5), no gene assigned.
- H2O + Phosphatidylglycerophosphate ditetradec-7-enoyl => Phosphate + H+ + Phosphatidylglycerol ditetradec-7-enoyl in the cytosol. phosphatidylglycerol phosphate phosphatase (n-C14:1) (EC 3.1.3.27), no gene assigned.
- CTP + 1,2-dihexadecanoyl-sn-glycerol 3-phosphate => PPi + H+ + CDP-1,2-dihexadecanoylglycerol in the cytosol. CDP-diacylglycerol synthetase (n-C16:0) (EC 2.7.7.41), no gene assigned.
- Glycerol-3-phosphate + CDP-1,2-dihexadecanoylglycerol => CMP + Phosphatidylglycerophosphate dihexadecanoyl in the cytosol. Phosphatidylglycerol synthase (n-C16:0) (EC 2.7.8.5), no gene assigned.
- H2O + Phosphatidylglycerophosphate dihexadecanoyl => Phosphate + H+ + Phosphatidylglycerol dihexadecanoyl in the cytosol. phosphatidylglycerol phosphate phosphatase (n-C16:0) (EC 3.1.3.27), no gene assigned.
- CTP + 1,2-dihexadec-9-enoyl-sn-glycerol 3-phosphate => PPi + H+ + CDP-1,2-dihexadec-9-enoylglycerol in the cytosol. CDP-diacylglycerol synthetase (n-C16:1) (EC 2.7.7.41), no gene assigned.
- Glycerol-3-phosphate + CDP-1,2-dihexadec-9-enoylglycerol => CMP + Phosphatidylglycerophosphate dihexadec-9-enoyl in the cytosol. Phosphatidylglycerol synthase (n-C16:1) (EC 2.7.8.5), no gene assigned.
- H2O + Phosphatidylglycerophosphate dihexadec-9-enoyl => Phosphate + H+ + Phosphatidylglycerol dihexadec-9-enoyl in the cytosol. phosphatidylglycerol phosphate phosphatase (n-C16:1) (EC 3.1.3.27), no gene assigned.
- CTP + 1,2-dioctadecanoyl-sn-glycerol 3-phosphate => PPi + H+ + CDP-1,2-dioctadecanoylglycerol in the cytosol. CDP-diacylglycerol synthetase (n-C18:0) (EC 2.7.7.41), no gene assigned.
- Glycerol-3-phosphate + CDP-1,2-dioctadecanoylglycerol => CMP + Phosphatidylglycerophosphate dioctadecanoyl in the cytosol. Phosphatidylglycerol synthase (n-C18:0) (EC 2.7.8.5), no gene assigned.
- H2O + Phosphatidylglycerophosphate dioctadecanoyl => Phosphate + H+ + Phosphatidylglycerol dioctadecanoyl in the cytosol. phosphatidylglycerol phosphate phosphatase (n-C18:0) (EC 3.1.3.27), no gene assigned.
- CTP + 1,2-dioctadec-11-enoyl-sn-glycerol 3-phosphate => PPi + H+ + CDP-1,2-dioctadec-11-enoylglycerol in the cytosol. CDP-diacylglycerol synthetase (n-C18:1) (EC 2.7.7.41), no gene assigned.
- Glycerol-3-phosphate + CDP-1,2-dioctadec-11-enoylglycerol => CMP + Phosphatidylglycerophosphate dioctadec-11-enoyl in the cytosol. Phosphatidylglycerol synthase (n-C18:1) (EC 2.7.8.5), no gene assigned.
- H2O + Phosphatidylglycerophosphate dioctadec-11-enoyl => Phosphate + H+ + Phosphatidylglycerol dioctadec-11-enoyl in the cytosol. phosphatidylglycerol phosphate phosphatase (n-C18:1) (EC 3.1.3.27), no gene assigned.
- CTP + 1,2-diisoheptadecanoyl-sn-glycerol 3-phosphate <=> PPi + H+ + CDP-1,2-diisoheptadecanoylglycerol in the cytosol. isoheptadecanoyl-phosphatidate cytidylyltransferase (EC 2.7.7.41), no gene assigned.
- Glycerol-3-phosphate + CDP-1,2-diisoheptadecanoylglycerol <=> CMP + Diisoheptadecanoylphosphatidylglycerophosphate in the cytosol. isoheptadecanoyl-CDPdiacylglycerol:sn-glycerol-3-phosphate 3-phosphatidyltransferase (EC 2.7.8.5), no gene assigned.
- H2O + Diisoheptadecanoylphosphatidylglycerophosphate => Phosphate + H+ + Diisoheptadecanoylphosphatidylglycerol in the cytosol. isoheptadecanoyl-Phosphatidylglycerophosphate phosphohydrolase (EC 3.1.3.27), no gene assigned.
- CTP + 1,2-dianteisoheptadecanoyl-sn-glycerol 3-phosphate <=> PPi + H+ + CDP-1,2-dianteisoheptadecanoylglycerol in the cytosol. anteisoheptadecanoyl-phosphatidate cytidylyltransferase (EC 2.7.7.41), no gene assigned.
- Glycerol-3-phosphate + CDP-1,2-dianteisoheptadecanoylglycerol <=> CMP + Dianteisoheptadecanoylphosphatidylglycerophosphate in the cytosol. anteisoheptadecanoyl-CDPdiacylglycerol:sn-glycerol-3-phosphate 3-phosphatidyltransferase (EC 2.7.8.5), no gene assigned.
- H2O + Dianteisoheptadecanoylphosphatidylglycerophosphate => Phosphate + H+ + Dianteisoheptadecanoylphosphatidylglycerol in the cytosol. anteisoheptadecanoyl-Phosphatidylglycerophosphate phosphohydrolase (EC 3.1.3.27), no gene assigned.
- CTP + 1,2-diisotetradecanoyl-sn-glycerol 3-phosphate <=> PPi + H+ + CDP-1,2-diisotetradecanoylglycerol in the cytosol. isotetradecanoyl-phosphatidate cytidylyltransferase (EC 2.7.7.41), no gene assigned.
- Glycerol-3-phosphate + CDP-1,2-diisotetradecanoylglycerol <=> CMP + Diisotetradecanoylphosphatidylglycerophosphate in the cytosol. isotetradecanoyl-CDPdiacylglycerol:sn-glycerol-3-phosphate 3-phosphatidyltransferase (EC 2.7.8.5), no gene assigned.
- H2O + Diisotetradecanoylphosphatidylglycerophosphate => Phosphate + H+ + Diisotetradecanoylphosphatidylglycerol in the cytosol. isotetradecanoyl-Phosphatidylglycerophosphate phosphohydrolase (EC 3.1.3.27), no gene assigned.
- CTP + 1,2-diisopentadecanoyl-sn-glycerol 3-phosphate <=> PPi + H+ + CDP-1,2-diisopentadecanoylglycerol in the cytosol. isopentadecanoyl-phosphatidate cytidylyltransferase (EC 2.7.7.41), no gene assigned.
- Glycerol-3-phosphate + CDP-1,2-diisopentadecanoylglycerol <=> CMP + Diisopentadecanoylphosphatidylglycerophosphate in the cytosol. isopentadecanoyl-CDPdiacylglycerol:sn-glycerol-3-phosphate 3-phosphatidyltransferase (EC 2.7.8.5), no gene assigned.
- H2O + Diisopentadecanoylphosphatidylglycerophosphate => Phosphate + H+ + Diisopentadecanoylphosphatidylglycerol in the cytosol. isopentadecanoyl-Phosphatidylglycerophosphate phosphohydrolase (EC 3.1.3.27), no gene assigned.
- CTP + 1,2-dianteisopentadecanoyl-sn-glycerol 3-phosphate <=> PPi + H+ + CDP-1,2-dianteisopentadecanoylglycerol in the cytosol. anteisopentadecanoyl-phosphatidate cytidylyltransferase (EC 2.7.7.41), no gene assigned.
- Glycerol-3-phosphate + CDP-1,2-dianteisopentadecanoylglycerol <=> CMP + Dianteisopentadecanoylphosphatidylglycerophosphate in the cytosol. anteisopentadecanoyl-CDPdiacylglycerol:sn-glycerol-3-phosphate 3-phosphatidyltransferase (EC 2.7.8.5), no gene assigned.
- H2O + Dianteisopentadecanoylphosphatidylglycerophosphate => Phosphate + H+ + Dianteisopentadecanoylphosphatidylglycerol in the cytosol. anteisopentadecanoyl-Phosphatidylglycerophosphate phosphohydrolase (EC 3.1.3.27), no gene assigned.
- CTP + 1,2-diisohexadecanoyl-sn-glycerol 3-phosphate <=> PPi + H+ + CDP-1,2-diisohexadecanoylglycerol in the cytosol. isohexadecanoyl-phosphatidate cytidylyltransferase (EC 2.7.7.41), no gene assigned.
- Glycerol-3-phosphate + CDP-1,2-diisohexadecanoylglycerol <=> CMP + Diisohexadecanoylphosphatidylglycerophosphate in the cytosol. isohexadecanoyl-CDPdiacylglycerol:sn-glycerol-3-phosphate 3-phosphatidyltransferase (EC 2.7.8.5), no gene assigned.
- H2O + Diisohexadecanoylphosphatidylglycerophosphate => Phosphate + H+ + Diisohexadecanoylphosphatidylglycerol in the cytosol. isohexadecanoyl-Phosphatidylglycerophosphate phosphohydrolase (EC 3.1.3.27), no gene assigned.
- CTP + 2-O-(3’-hydroxy)geranyl-3-O-geranyl-sn-glycerol => PPi + CDP-2-O-(3’-hydroxy)geranyl-3-O-geranyl-sn-glycerol in the cytosol. CDP-2-O-(3'-hydroxy)geranyl-3-O-geranyl-sn-glycerol synthase (EC 2.7.7.41), no gene assigned.
- H2O + phosphatidylglycerolphosphate (1-oleoyl, 2-palmitoyl) => Phosphate + (2S)-2,3-dihydroxypropyl (2R)-2-(hexadecanoyloxy)-3-[(9Z)-octadec-9-enoyloxy]propyl phosphate in the cytosol. PGP phosphatase (EC 3.1.3.27), no gene assigned.
- H2O + phosphatidylglycerolphosphate (1,2-di-stearoyl) => Phosphate + phosphatidylglycerol (dioctadecanoyl, n-C18:0) in the cytosol. phosphatidylglycerol phosphatase (EC 3.1.3.27), no gene assigned.
- H2O + 1,2-dipalmitoyl-phosphatidylglycerol-phosphate => Phosphate + (2R)-2,3-bis(hexadecanoyloxy)propyl (2S)-2,3-dihydroxypropyl phosphate in the cytosol. phosphatidylglycerol phosphatase (EC 3.1.3.27), no gene assigned.
- H2O + Phosphatidylglycerophosphate (dihexadec-9-enoyl, n-C16:1) => Phosphate + phosphatidylglycerol (dihexadec-9-enoyl, n-C16:1) in the cytosol. phosphatidylglycerol phosphatase (EC 3.1.3.27), no gene assigned.